One subsystem of SRR9205756.asm1 (Gibbons-Lab/2021_microbiome_course_data), a genome-scale metabolic model of an organism or community that the file does not name: 18 reactions and 18 genes.
The model file names no subsystems; reactions are grouped by the subsystem or pathway that their identifiers have in BiGG, VMH, KEGG or MetaCyc, so a group may be only a fragment of its pathway.

1. N Formyl L glutamate amidohydrolase
   N-Formyl-L-glutamate + H2O => Formate + L-Glutamate + H+  (cytosol)

2. Histidinol-phosphate transaminase, EC 2.6.1.9
   L-Glutamate + 3-(Imidazol-4-yl)-2-oxopropyl phosphate => 2-Oxoglutarate + L-Histidinol phosphate  (cytosol)
   Genes: k141_70_23 or k141_7_30 or k141_90_24 or (k141_16_25 and k141_82_103) or (k141_16_25 and k141_90_24)

3. Histidinol-phosphatase, EC 3.1.3.15
   H2O + L-Histidinol phosphate => L-Histidinol + Phosphate  (cytosol)
   Genes: k141_3_333 or k141_7_31

4. Histidinol dehydrogenase, cytosol, EC 1.1.1.23
   H2O + L-Histidinol + 2 NAD+ => 3 H+ + L-Histidine + 2 NADH  (cytosol)
   Genes: k141_7_29

5. Histidase r, EC 4.3.1.3
   L-Histidine => Ammonium + Urocanate  (cytosol)
   Genes: k141_15_69

6. Urocanase, EC 4.2.1.49
   H2O + Urocanate => 4-Imidazolone-5-propanoate  (cytosol)
   Genes: k141_15_65

7. Imidazolonepropionase, EC 3.5.2.7
   4-Imidazolone-5-propanoate + H2O => N-Formimidoyl-L-glutamate  (cytosol)
   Genes: k141_15_67

8. Formimidoyltransferase cyclodeaminase, EC 2.1.2.5, 4.3.1.4
   N-Formimidoyl-L-glutamate + 5,6,7,8-Tetrahydrofolate => 5-Formiminotetrahydrofolate + L-Glutamate  (cytosol)
   Genes: k141_15_66

9. Histidinol dehydrogenase, EC 1.1.1.23
   H2O + L-Histidinol + 2 NAD+ => 3 H+ + L-Histidine + 2 NADH  (cytosol)
   Genes: k141_7_29

10. Histidinol dehydrogenase step (Histidinal forming)
   L-Histidinol + NAD+ <=> H+ + L-histidinal + NADH  (cytosol)
   Genes: k141_7_29

11. Histidinol dehydrogenase (histidine forming)
   H2O + L-histidinal + NAD+ => 2 H+ + L-Histidine + NADH  (cytosol)
   Genes: k141_7_29

12. Phosphoribosylpyrophosphate synthetase, EC 2.7.6.1
   ATP + Alpha-D-Ribose 5-phosphate <=> AMP + H+ + 5-Phospho-alpha-D-ribose 1-diphosphate  (cytosol)
   Genes: k141_91_237

13. ATP phosphoribosyltransferase, EC 2.4.2.17
   ATP + 5-Phospho-alpha-D-ribose 1-diphosphate => Diphosphate + 1-(5-Phosphoribosyl)-ATP  (cytosol)
   Genes: k141_7_28

14. Phosphoribosyl-ATP pyrophosphatase, EC 3.6.1.31
   H2O + 1-(5-Phosphoribosyl)-ATP => H+ + Diphosphate + 1-(5-Phosphoribosyl)-AMP  (cytosol)
   Genes: k141_16_22 or k141_69_38 or k141_7_29

15. Phosphoribosyl-AMP cyclohydrolase, EC 3.5.4.19
   H2O + 1-(5-Phosphoribosyl)-AMP => 1-(5-Phosphoribosyl)-5-[(5-phosphoribosylamino)methylideneamino]imidazole-4-carboxamide  (cytosol)
   Genes: k141_16_22 or k141_7_29

16. 1-(5-phosphoribosyl)-5-[(5-phosphoribosylamino)methylideneamino)imidazole-4-carboxamide isomerase, EC 5.3.1.16
   1-(5-Phosphoribosyl)-5-[(5-phosphoribosylamino)methylideneamino]imidazole-4-carboxamide <=> 5-[(5-phospho-1-deoxyribulos-1-ylamino)methylideneamino]-1-(5-phosphoribosyl)imidazole-4-carboxamide  (cytosol)
   Genes: k141_16_24

17. Imidazole-glycerol-3-phosphate synthase, EC 2.4.2.-, 4.1.3.-
   L-Glutamine + 5-[(5-phospho-1-deoxyribulos-1-ylamino)methylideneamino]-1-(5-phosphoribosyl)imidazole-4-carboxamide => 5-Amino-1-(5-Phospho-D-ribosyl)imidazole-4-carboxamide + D-erythro-1-(Imidazol-4-yl)glycerol 3-phosphate + L-Glutamate + H+  (cytosol)
   Genes: k141_16_23 or k141_16_25 or (k141_16_23 and k141_16_25)

18. Imidazoleglycerol-phosphate dehydratase, EC 4.2.1.19
   D-erythro-1-(Imidazol-4-yl)glycerol 3-phosphate => H2O + 3-(Imidazol-4-yl)-2-oxopropyl phosphate  (cytosol)
   Genes: k141_7_31

Subsystem: Histidine metabolism